Peptidoglycan biosynthesis in Maribacter sp. (strain HTCC2170 / KCCM 42371)
Subsystem of Path2Models BMID000000141001, a genome-scale metabolic model of Maribacter sp. (strain HTCC2170 / KCCM 42371). It holds 14 reactions and 19 genes.
The model assigns no subsystems; reactions are grouped by the KEGG pathway of their KEGG reaction, so a group may be only a fragment of its pathway. Arrows are two-way because the pipeline did not curate directions.

1. UDP-N-acetylmuramoyl-L-alanyl-D-glutamyl-meso-2,6-diaminoheptanedioate:D-alanyl-D-alanine ligase(ADP-forming), EC 6.3.2.10, 6.3.2.15
   H(+) + UDP-N-acetylmuramoyl-L-alanyl-D-glutamyl-6-carboxy-L-lysyl-D-alanyl-D-alanine + ADP + phosphate ⇌ UDP-N-acetylmuramoyl-L-alanyl-D-gamma-glutamyl-meso-2,6-diaminoheptanedioate(4-) + ATP + D-alanyl-D-alanine  (intracellular)
   Genes: FB2170_17396 or MetaCyc_GH3X_259_MONOMER
   KEGG R04617

2. D-alanine:D-alanine ligase (ADP-forming), EC 6.3.2.4
   H(+) + D-alanyl-D-alanine + ADP + phosphate ⇌ 2 D-alanine zwitterion + ATP  (intracellular)
   Genes: FB2170_16361 or MetaCyc_GH3X_51_MONOMER
   KEGG R01150

3. UDP-N-acetylmuramoyl-L-alanyl-D-glutamyl-L-lysine:alanyl-D-alanine ligase (ADP-forming), EC 6.3.2.10
   H(+) + ADP + UDP-N-acetyl-alpha-D-muramoyl-L-alanyl-gamma-D-glutamyl-L-lysyl-D-alanyl-D-alanine + phosphate ⇌ ATP + D-alanyl-D-alanine + UDP-N-acetylmuramoyl-L-alanyl-D-gamma-glutamyl-L-lysine(3-)  (intracellular)
   Genes: FB2170_17396
   KEGG R04573

4. UDP-N-acetylmuramoyl-L-alanyl-D-glutamate:(L)-meso-2,6-diaminoheptanedioate gamma-ligase (ADP-forming), EC 6.3.2.13
   H(+) + UDP-N-acetylmuramoyl-L-alanyl-D-gamma-glutamyl-meso-2,6-diaminoheptanedioate(4-) + ADP + phosphate ⇌ ATP + meso-2,6-diaminopimelic acid dizwitterion + UDP-N-acetylmuramoyl-L-alanyl-D-glutamate(4-)  (intracellular)
   Genes: FB2170_16941 or MetaCyc_GH3X_168_MONOMER
   KEGG R02788

5. UDP-N-acetylmuramoyl-L-alanine:D-glutamate ligase(ADP-forming), EC 6.3.2.9
   H(+) + ADP + phosphate + UDP-N-acetylmuramoyl-L-alanyl-D-glutamate(4-) ⇌ UDP-N-acetylmuramoyl-L-alaninate(3-) + ATP + D-glutamate  (intracellular)
   Genes: FB2170_16931 or MetaCyc_GH3X_166_MONOMER
   KEGG R02783

6. UDP-N-acetylmuramate:L-alanine ligase (ADP-forming), EC 6.3.2.8
   H(+) + UDP-N-acetylmuramoyl-L-alaninate(3-) + ADP + phosphate ⇌ ATP + L-alanine zwitterion + UDP-N-acetyl-alpha-D-muramate  (intracellular)
   Genes: FB2170_16916 or MetaCyc_GH3X_163_MONOMER
   KEGG R03193

7. UDP-N-acetylmuramate:NADP+ oxidoreductase, EC 1.1.1.158
   H(+) + NADH(2-) + UDP-N-acetyl-3-O-(1-carboxylatovinyl)-alpha-D-glucosamine ⇌ UDP-N-acetyl-alpha-D-muramate + NAD(+)  (intracellular)
   Genes: FB2170_16481
   KEGG R03191

8. UDP-N-acetylmuramate:NADP+ oxidoreductase, EC 1.1.1.158
   H(+) + UDP-N-acetyl-3-O-(1-carboxylatovinyl)-alpha-D-glucosamine + NADPH ⇌ NADP(+) + UDP-N-acetyl-alpha-D-muramate  (intracellular)
   Genes: FB2170_16481 or MetaCyc_GH3X_75_MONOMER
   KEGG R03192

9. undecaprenyl-diphosphate phosphohydrolase, EC 3.6.1.27
   H2O + Undecaprenyl diphosphate ⇌ H(+) + ditrans,octacis-undecaprenyl phosphate + phosphate  (intracellular)
   Genes: FB2170_07684
   KEGG R05627

10. UDPMurAc(oyl-L-Ala-D-gamma-Glu-L-Lys-D-Ala-D-Ala):undecaprenyl-phosphate phospho-N-acetylmuramoyl-pentapeptide-transferase, EC 2.7.8.13
   undecaprenyldiphosphonato-N-acetylmuramoyl-L-alanyl-D-gamma-glutamyl-L-lysyl-D-alanyl-D-alanine + UMP(2-) ⇌ UDP-N-acetyl-alpha-D-muramoyl-L-alanyl-gamma-D-glutamyl-L-lysyl-D-alanyl-D-alanine + ditrans,octacis-undecaprenyl phosphate  (intracellular)
   Genes: FB2170_16936
   KEGG R05629

11. UDP-N-acetylmuramoyl-L-alanyl-gamma-D-glutamyl-meso-2,6-diaminopimeloyl-D-alanyl-D-alanine:undecaprenyl-phosphate phospho-N-acetylmuramoyl-pentapeptide-transferase, EC 2.7.8.13
   UDP-N-acetylmuramoyl-L-alanyl-D-glutamyl-6-carboxy-L-lysyl-D-alanyl-D-alanine + ditrans,octacis-undecaprenyl phosphate ⇌ N-acetylmuramoyl-L-alanyl-D-glutamyl-meso-2,6-diaminopimelyl-D-alanyl-D-alanine-diphosphoundecaprenol + UMP(2-)  (intracellular)
   Genes: FB2170_16936 or MetaCyc_GH3X_167_MONOMER
   KEGG R05630

12. UDP-N-acetyl-D-glucosamine:undecaprenyl-diphospho-N-acetylmuramoyl-L-alanyl-gamma-D-glutamyl-meso-2,6-diaminopimeloyl-D-alanyl-D-alanine 4-beta-N-acetylglucosaminlytransferase, EC 2.4.1.227
   H(+) + N-acetylmuramoyl-L-alanyl-D-glutamyl-meso-2,6-diaminopimelyl-D-alanyl-D-alanine-diphosphoundecaprenyl-N-acetylglucosamine + UDP ⇌ N-acetylmuramoyl-L-alanyl-D-glutamyl-meso-2,6-diaminopimelyl-D-alanyl-D-alanine-diphosphoundecaprenol + UDP-N-acetyl-alpha-D-glucosamine(2-)  (intracellular)
   Genes: FB2170_16921 or MetaCyc_GH3X_164_MONOMER
   KEGG R05032, R06174

13. Phosphoenolpyruvate:UDP-N-acetyl-D-glucosamine 1-carboxyvinyl-transferase, EC 2.5.1.7
   UDP-N-acetyl-alpha-D-glucosamine(2-) + phosphoenolpyruvate ⇌ UDP-N-acetyl-3-O-(1-carboxylatovinyl)-alpha-D-glucosamine + phosphate  (intracellular)
   Genes: FB2170_10409 or MetaCyc_GH3X_2333_MONOMER
   KEGG R00660

14. UDP-N-acetyl-D-glucosamine:N-acetyl-alpha-D-muramyl(oyl-L-Ala-gamma-D-Glu-L-Lys-D-Ala-D-Ala)-diphosphoundecaprenol 4-beta-N-acetylglucosaminlytransferase, EC 2.4.1.227
   H(+) + undecaprenyldiphosphonato-N-acetyl-(N-acetylglucosaminyl)muramoyl-L-alanyl-gamma-D-glutamyl-L-lysyl-D-alanyl-D-alanine + UDP ⇌ undecaprenyldiphosphonato-N-acetylmuramoyl-L-alanyl-D-gamma-glutamyl-L-lysyl-D-alanyl-D-alanine + UDP-N-acetyl-alpha-D-glucosamine(2-)  (intracellular)
   Genes: FB2170_16921
   KEGG R05662, R06173

Genes: FB2170_17396, MetaCyc_GH3X_259_MONOMER, FB2170_16941, MetaCyc_GH3X_168_MONOMER, FB2170_16916, MetaCyc_GH3X_163_MONOMER, FB2170_16931, MetaCyc_GH3X_166_MONOMER, FB2170_16361, MetaCyc_GH3X_51_MONOMER, FB2170_10409, MetaCyc_GH3X_2333_MONOMER, FB2170_16481, MetaCyc_GH3X_75_MONOMER, FB2170_07684, FB2170_16921, FB2170_16936, MetaCyc_GH3X_167_MONOMER, MetaCyc_GH3X_164_MONOMER